# beta-Lactam resistance - Rossellomorea sp. DA94
KEGG pathway rod01501
Organism: Rossellomorea sp. DA94 (Prokaryotes > Bacteria > Bacilli > Rossellomorea)
The steps and any description are KEGG's general ones. This genome's genes are matched to them by orthology.
Only part of this genome's gene assignments is listed here.
Class: Human Diseases > Drug resistance: antimicrobial

[Interactions and regulation (reference wiring, genes placed by orthology)]
  blaOXA inhibits beta-Lactam antibiotics.
  beta-Lactam antibiotics inhibits P8596_14275 [mrcA].
  bla inhibits beta-Lactam antibiotics.

[Genes]
  nagZ (P8596_05100): beta-N-acetylhexosaminidase [K01207; EC 3.2.1.52]
  P8596_14275: PBP1A family penicillin-binding protein [K05366; EC 2.4.99.28, 3.4.16.4]
  bla (P8596_18035): beta-lactamase class A [K17836; EC 3.5.2.6]
  blaOXA (P8596_03755): beta-lactamase class D [K17838; EC 3.5.2.6]
